One subsystem of The Consensus Genome-Scale Metabolic Model of Yeast (SysBioChalmers/workshops), a genome-scale metabolic model of Saccharomyces cerevisiae S288C: 32 reactions and 18 genes.

reaction | equation | compartment | EC | gene rule | PMID
adenosylmethionine decarboxylase | H+ + S-adenosyl-L-methionine -> CO2 + S-adenosylmethioninamine | cytoplasm | 4.1.1.50 | SPE2 | -
spermidine synthase | putrescine + S-adenosylmethioninamine -> 5'-S-methyl-5'-thioadenosine + H+ + spermidine | cytoplasm | 2.5.1.16 | SPE3 | -
spermine synthase | S-adenosylmethioninamine + spermidine -> 5'-S-methyl-5'-thioadenosine + H+ + spermine | cytoplasm | 2.5.1.22 | SPE4 | -
poylamine oxidase | H2O + oxygen + spermine -> 3-aminopropanal + hydrogen peroxide + spermidine | cytoplasm | 1.5.3.17 | FMS1 | -
aldehyde dehydrogenase (acetylaldehyde, NAD) | acetaldehyde + H2O + NAD -> acetate + 2 H+ + NADH | mitochondrion | 1.2.1.5 | ALD4 | -
aldehyde dehydrogenase (acetylaldehyde, NADP) | acetaldehyde + H2O + NADP(+) -> acetate + 2 H+ + NADPH | mitochondrion | 1.2.1.5 | ALD5 or ALD4 | -
aldehyde dehydrogenase (indole-3-acetaldehyde, NAD) | H2O + indol-3-ylacetaldehyde + NAD -> 2 H+ + indole-3-acetate + NADH | mitochondrion | 1.2.1.5 | ALD4 | -
aldehyde dehydrogenase (indole-3-acetaldehyde, NADP) | H2O + indol-3-ylacetaldehyde + NADP(+) -> 2 H+ + indole-3-acetate + NADPH | mitochondrion | 1.2.1.5 | ALD5 or ALD4 | -
Aminobutyraldehyde dehydrogenase | 4-aminobutanal + H2O + NAD -> gamma-aminobutyrate + 2 H+ + NADH | mitochondrion | 1.2.1.5 | ALD4 | -
arginase | H2O + L-arginine -> ornithine + urea | cytoplasm | 3.5.3.1 | CAR1 | -
ornithine decarboxylase | H+ + ornithine -> CO2 + putrescine | cytoplasm | 4.1.1.17 | SPE1 | -
ornithine transaminase | 2-oxoglutarate + ornithine -> L-glutamate + L-glutamic 5-semialdehyde | cytoplasm | 2.6.1.13 | CAR2 | -
aspartate transaminase | 2-oxoglutarate + L-aspartate <-> L-glutamate + oxaloacetate | cytoplasm | 2.6.1.1 | AAT2 | -
glutamate 5-kinase | ATP + L-glutamate -> ADP + L-gamma-glutamyl phosphate | cytoplasm | 2.7.2.11 | PRO1 | -
glutamate-5-semialdehyde dehydrogenase | H+ + L-gamma-glutamyl phosphate + NADPH -> L-glutamic 5-semialdehyde + NADP(+) + phosphate | cytoplasm | 1.2.1.41 | PRO2 | -
aldehyde dehydrogenase (acetaldehyde, NADP) | acetaldehyde + H2O + NADP(+) -> acetate + 2 H+ + NADPH | cytoplasm | 1.2.1.4 | ALD6 | -
aldehyde dehydrogenase (indole-3-acetaldehyde, NADP) | H2O + indol-3-ylacetaldehyde + NADP(+) -> 2 H+ + indole-3-acetate + NADPH | cytoplasm | 1.2.1.4 | ALD6 | -
cytosine deaminase | cytosine + H+ + H2O -> ammonium + uracil | cytoplasm | 3.5.4.1 | FCY1 | -
L-1-pyrroline-3-hydroxy-5-carboxylate dehydrogenase | 1-pyrroline-3-hydroxy-5-carboxylic acid + 2 H2O + NAD <-> erythro-4-hydroxy-L-glutamic acid + H+ + NADH | mitochondrion | 1.2.1.88 | PUT2 | -
L-4-hydroxyglutamate semialdehyde dehydrogenase | H2O + L-4-hydroxyglutamic semialdehyde + NAD <-> erythro-4-hydroxy-L-glutamic acid + 2 H+ + NADH | mitochondrion | 1.2.1.88 | PUT2 | -
L-erythro-4-hydroxyglutamate:2-oxoglutarate aminotransferase | 2-oxoglutarate + erythro-4-hydroxy-L-glutamic acid -> 4-hydroxy-2-oxoglutarate + L-glutamate | mitochondrion | 2.6.1.1 | AAT1 | -
1-pyrroline-5-carboxylate dehydrogenase | 1-pyrroline-5-carboxylate + 2 H2O + NAD <-> H+ + L-glutamate + NADH | mitochondrion | 1.2.1.88 | PUT2 | -
aspartate transaminase | L-glutamate + oxaloacetate -> 2-oxoglutarate + L-aspartate | mitochondrion | 2.6.1.1 | AAT1 | -
L-erythro-4-hydroxyglutamate:2-oxoglutarate aminotransferase | 2-oxoglutarate + erythro-4-hydroxy-L-glutamic acid -> 4-hydroxy-2-oxoglutarate + L-glutamate | cytoplasm | 2.6.1.1 | AAT2 | -
L-hydroxyproline reductase (NADP) | 1-pyrroline-3-hydroxy-5-carboxylic acid + 2 H+ + NADPH -> L-proline + NADP(+) | cytoplasm | 1.5.1.2 | PRO3 | -
poylamine oxidase | H2O + N(1)-acetylspermine + oxygen -> 3-aminopropanal + hydrogen peroxide + N(1)-acetylspermidine | cytoplasm | 1.5.3.17 | FMS1 | -
polyamine oxidase | H2O + N(1)-acetylspermidine + oxygen -> 3-aminopropanal + hydrogen peroxide + N-acetylputrescine | cytoplasm | 1.5.3.17 | FMS1 | -
proline oxidase (NAD) | FAD + L-proline -> 1-pyrroline-5-carboxylate + FADH2 | mitochondrion | 1.5.5.2 | PUT1 | -
pyrroline-5-carboxylate reductase | 1-pyrroline-5-carboxylate + 2 H+ + NADPH -> L-proline + NADP(+) | cytoplasm | 1.5.1.2 | PRO3 | -
aspartate transaminase | 2-oxoglutarate + L-aspartate <-> L-glutamate + oxaloacetate | peroxisome | 2.6.1.1 | AAT2 | -
tyrosine transaminase | 3-(4-hydroxyphenyl)pyruvate + L-glutamate -> 2-oxoglutarate + L-tyrosine | peroxisome | 2.6.1.1 | AAT2 | -
L-erythro-4-hydroxyglutamate:2-oxoglutarate aminotransferase | 2-oxoglutarate + erythro-4-hydroxy-L-glutamic acid -> 4-hydroxy-2-oxoglutarate + L-glutamate | peroxisome | 2.6.1.1 | AAT2 | -

Genes: PUT2, SPE2, ALD6, ALD4, ALD5, CAR1, AAT2, AAT1, FCY1, PRO1, PRO2, PRO3, SPE1, CAR2, FMS1, PUT1, SPE3, SPE4

Subsystem: Arginine and proline metabolism